ecModel_batch (SysBioChalmers/EnzymeConstrained_humanModels): Nitrogen metabolism
Organism: Homo sapiens
28 reactions and 13 genes.

- CO2 + H2O => pmet_HMR_5407 in the extracellular. (arm), encoded by CA12 or CA2 or CA9 or CA14 or CA6 or CA1 or NAE1 or CA3 or CA4 or CA7 or CA5B or CA8 or CA13.
- pmet_HMR_5407 + 6.6138e-11 prot_O43570 => carbonate in the extracellular. (No1), encoded by CA12.
- carbonate => pmet_HMR_5407_REV in the extracellular. (reversible) (arm), encoded by CA12 or CA2 or CA9 or CA14 or CA6 or CA1 or NAE1 or CA3 or CA4 or CA7 or CA5B or CA8 or CA13.
- 6.6138e-11 prot_O43570 + pmet_HMR_5407_REV => CO2 + H2O in the extracellular. (reversible) (No1), encoded by CA12.
- 6.6138e-11 prot_P00918 + pmet_HMR_5407_REV => CO2 + H2O in the extracellular. (reversible) (No2), encoded by CA2.
- 6.6138e-11 prot_Q16790 + pmet_HMR_5407_REV => CO2 + H2O in the extracellular. (reversible) (No3), encoded by CA9.
- 6.6138e-11 prot_Q9ULX7 + pmet_HMR_5407_REV => CO2 + H2O in the extracellular. (reversible) (No4), encoded by CA14.
- 6.6138e-11 prot_P23280 + pmet_HMR_5407_REV => CO2 + H2O in the extracellular. (reversible) (No5), encoded by CA6.
- 6.6138e-11 prot_P00915 + pmet_HMR_5407_REV => CO2 + H2O in the extracellular. (reversible) (No6), encoded by CA1.
- 6.6138e-11 prot_Q13564 + pmet_HMR_5407_REV => CO2 + H2O in the extracellular. (reversible) (No7), encoded by NAE1.
- 6.6138e-11 prot_P07451 + pmet_HMR_5407_REV => CO2 + H2O in the extracellular. (reversible) (No8), encoded by CA3.
- 6.6138e-11 prot_P22748 + pmet_HMR_5407_REV => CO2 + H2O in the extracellular. (reversible) (No9), encoded by CA4.
- 6.6138e-11 prot_P43166 + pmet_HMR_5407_REV => CO2 + H2O in the extracellular. (reversible) (No10), encoded by CA7.
- 6.6138e-11 prot_Q9Y2D0 + pmet_HMR_5407_REV => CO2 + H2O in the extracellular. (reversible) (No11), encoded by CA5B.
- 6.6138e-11 prot_P35219 + pmet_HMR_5407_REV => CO2 + H2O in the extracellular. (reversible) (No12), encoded by CA8.
- 6.6138e-11 prot_Q8N1Q1 + pmet_HMR_5407_REV => CO2 + H2O in the extracellular. (reversible) (No13), encoded by CA13.
- pmet_HMR_5407 + 6.6138e-11 prot_P00918 => carbonate in the extracellular. (No2), encoded by CA2.
- pmet_HMR_5407 + 6.6138e-11 prot_Q16790 => carbonate in the extracellular. (No3), encoded by CA9.
- pmet_HMR_5407 + 6.6138e-11 prot_Q9ULX7 => carbonate in the extracellular. (No4), encoded by CA14.
- pmet_HMR_5407 + 6.6138e-11 prot_P23280 => carbonate in the extracellular. (No5), encoded by CA6.
- pmet_HMR_5407 + 6.6138e-11 prot_P00915 => carbonate in the extracellular. (No6), encoded by CA1.
- pmet_HMR_5407 + 6.6138e-11 prot_Q13564 => carbonate in the extracellular. (No7), encoded by NAE1.
- pmet_HMR_5407 + 6.6138e-11 prot_P07451 => carbonate in the extracellular. (No8), encoded by CA3.
- pmet_HMR_5407 + 6.6138e-11 prot_P22748 => carbonate in the extracellular. (No9), encoded by CA4.
- pmet_HMR_5407 + 6.6138e-11 prot_P43166 => carbonate in the extracellular. (No10), encoded by CA7.
- 6.6138e-11 prot_Q9Y2D0 + pmet_HMR_5407 => carbonate in the extracellular. (No11), encoded by CA5B.
- pmet_HMR_5407 + 6.6138e-11 prot_P35219 => carbonate in the extracellular. (No12), encoded by CA8.
- pmet_HMR_5407 + 6.6138e-11 prot_Q8N1Q1 => carbonate in the extracellular. (No13), encoded by CA13.

Genes: CA12, CA2, CA9, CA14, CA6, CA1, NAE1, CA3, CA4, CA7, CA5B, CA8, CA13